Butanoate metabolism - Chryseobacterium sp. T16E-39
KEGG pathway chry00650
Organism: Chryseobacterium sp. T16E-39 (Prokaryotes > Bacteria > Bacteroidota > Chryseobacterium)
Genes are placed on KEGG's reference pathway by orthology. The organism may not use every step.
Class: Metabolism > Carbohydrate metabolism

Ketone body biosynthesis, acetyl-CoA => acetoacetate/3-hydroxybutyrate/acetone (module M00088, partly present):
(1) Acetyl-CoA <=> Acetoacetyl-CoA. 2 Acetyl-CoA <=> CoA + Acetoacetyl-CoA (R00238, EC 2.3.1.9). Catalysed by acetyl-CoA C-acetyltransferase: CEY12_04880, CEY12_15575, CEY12_03645.
(2) Acetoacetyl-CoA + Acetyl-CoA => (S)-3-Hydroxy-3-methylglutaryl-CoA. (S)-3-Hydroxy-3-methylglutaryl-CoA + CoA <=> Acetyl-CoA + H2O + Acetoacetyl-CoA (R01978, EC 2.3.3.10). Catalysed by hydroxymethylglutaryl-CoA synthase: CEY12_08765.
(3) (S)-3-Hydroxy-3-methylglutaryl-CoA => Acetoacetate + Acetyl-CoA. (S)-3-Hydroxy-3-methylglutaryl-CoA <=> Acetyl-CoA + Acetoacetate (R01360, EC 4.1.3.4). Catalysed by hydroxymethylglutaryl-CoA lyase: CEY12_14960.
(4) Acetoacetate <=> (R)-3-Hydroxybutanoate. Reaction R01361. No gene is listed for this step.
(5) From the product of step 3: Acetoacetate => Acetone. Reaction R01366. No gene is listed for this step.

Further reactions:
- Succinate semialdehyde => Succinate. Succinate semialdehyde + NAD+ + H2O <=> Succinate + NADH + H+ (R00713, EC 1.2.1.16). Catalysed by succinate-semialdehyde dehydrogenase / glutarate-semialdehyde dehydrogenase: CEY12_11855.
- Succinate semialdehyde => Succinate. Succinate semialdehyde + NADP+ + H2O <=> Succinate + NADPH + H+ (R00714, EC 1.2.1.16, 1.2.1.79). Catalysed by succinate-semialdehyde dehydrogenase / glutarate-semialdehyde dehydrogenase: CEY12_11855.
- Acetoacetate <=> Acetoacetyl-CoA. Succinyl-CoA + Acetoacetate <=> Succinate + Acetoacetyl-CoA (R00410, EC 2.8.3.5). Catalysed by 3-oxoacid CoA-transferase subunit A: CEY12_21520; 3-oxoacid CoA-transferase subunit B: CEY12_21530.
- Succinate <=> Fumarate. Quinone + Succinate <=> Hydroquinone + Fumarate (R02164, EC 1.3.5.1). Catalysed by succinate dehydrogenase flavoprotein subunit: sdhA (CEY12_09125), sdhA (CEY12_11935); succinate dehydrogenase iron-sulfur subunit: CEY12_09130, CEY12_11925; succinate dehydrogenase cytochrome b subunit: CEY12_09120, CEY12_03880, CEY12_11940.
- Pyruvate => (S)-2-Acetolactate. (S)-2-Acetolactate + CO2 <=> 2 Pyruvate (R00226, EC 2.2.1.6). Catalysed by acetolactate synthase I/II/III large subunit: ilvB (CEY12_02475); acetolactate synthase I/III small subunit: CEY12_02480.
- Crotonoyl-CoA <=> (S)-3-Hydroxybutanoyl-CoA. (S)-3-Hydroxybutanoyl-CoA <=> Crotonoyl-CoA + H2O (R03026, EC 4.2.1.150). Catalysed by short-chain-enoyl-CoA hydratase: CEY12_20415, CEY12_13000.
- (S)-3-Hydroxybutanoyl-CoA <=> Acetoacetyl-CoA. (S)-3-Hydroxybutanoyl-CoA + NAD+ <=> Acetoacetyl-CoA + NADH + H+ (R01975, EC 1.1.1.35). Catalysed by 3-hydroxyacyl-CoA dehydrogenase: CEY12_08605; 3-hydroxyacyl-CoA dehydrogenase: CEY12_02655.
- (S)-3-Hydroxybutanoyl-CoA <=> Acetoacetyl-CoA. (S)-3-Hydroxybutanoyl-CoA + NADP+ <=> Acetoacetyl-CoA + NADPH + H+ (R01976, EC 1.1.1.157). Catalysed by 3-hydroxybutyryl-CoA dehydrogenase: CEY12_17420, CEY12_06860.
